UMP biosynthesis III in Acidaminococcus fermentans DSM 20731
Subsystem of Generated by homology with MetaCyc database (JunGeng/Microbiota-D3), a genome-scale metabolic model of Acidaminococcus fermentans DSM 20731. It holds 5 reactions and 7 genes.

- (S)-dihydroorotate + H2O ⇌ N-carbamoyl-L-aspartate + H+ in the system. dihydroorotase;dihydrooratase (EC 3.5.2.3), encoded by ACFER_RS06710 [WP_012938665.1].
- carbamoyl phosphate + L-aspartate ⇌ N-carbamoyl-L-aspartate + H+ + phosphate in the system. aspartate carbamoyltransferase;aspartate transcarbamylase (EC 2.1.3.2), encoded by ACFER_RS06715 [WP_012938666.1].
- 2 ATP + L-glutamine + hydrogencarbonate + H2O → 2 ADP + carbamoyl phosphate + L-glutamate + 2 H+ + phosphate in the system. carbamoyl phosphate synthase;carbamoyl-phosphate synthetase;carbamoyl phosphate synthetase;glutamine-dependent carbamoyl-phosphate synthase;carbamoyl-phosphate synthase (glutamine-hydrolysing) (EC 6.3.5.5), encoded by carB [WP_012938663.1] or carA [WP_012938664.1].
- orotidine 5'-phosphate + H+ → CO2 + UMP in the system. orotidine-5'-phosphate decarboxylase;orotidine 5'-phosphate decarboxylase (EC 4.1.1.23), encoded by pyrF [WP_012938660.1].
- (S)-dihydroorotate + NAD+ → NADH + orotate + H+ in the system. dihydroorotate dehydrogenase (EC 1.3.1.14), encoded by ACFER_RS06690 [WP_012938661.1] or ACFER_RS06695 [WP_012938662.1].